One subsystem of 1685.10 (emmamglass/ProbioticsAndWomensHealth), a genome-scale metabolic model of Bifidobacterium breve: 8 reactions and 9 genes.
The model file names no subsystems; reactions are grouped by the subsystem or pathway that their identifiers have in BiGG, VMH, KEGG or MetaCyc, so a group may be only a fragment of its pathway.
The model names genes by KEGG entries, such as caba:SBC2_75270. These are probably homologs, not this organism's own genes.

1. Complex_II, EC 1.3.5.1
   Q + Succinate <=> Fumarate + QH2  (cytosol)
   Genes: caba:SBC2_75270 or bbrd:BBBR_0770 or bbru:Bbr_0801

2. Fumarate Hydratase, EC 4.2.1.2
   L-Malate <=> H2O + Fumarate  (cytosol)
   Genes: ccv:CCV52592_0433

3. Succinate Thiokinase, EC 6.2.1.5
   ATP + CoA + Succinate <=> Succinyl-CoA + ADP + Phosphate  (cytosol)
   Genes: bbru:Bbr_1017 or bbv:HMPREF9228_0839

4. Citrate Synthase, EC 2.3.3.1, 2.3.3.16, 2.3.3.3
   H2O + Acetyl-CoA + Oxaloacetate => CoA + H+ + Citrate  (cytosol)
   Genes: bbv:HMPREF9228_1508

5. Aconitate Hydratase, EC 4.2.1.3, 4.2.1.4
   Citrate <=> H2O + cis-Aconitate  (cytosol)
   Genes: bbrc:B7019_1292

6. Aconitate Hydratase, Cytoplasmic, Putative / Citrate Hydro-Lyase/Aconitase, Putative, EC 4.2.1.3
   cis-Aconitate + H2O <=> Isocitrate  (cytosol)
   Genes: bbrc:B7019_1292

7. Isocitrate:Nadp+ Oxidoreductase, EC 1.1.1.42
   NADP + Isocitrate <=> NADPH + H+ + Oxalosuccinate  (cytosol)
   Genes: bbrc:B7019_1175

8. IDH (ambiguous), EC 1.1.1.42, 4.1.1.-
   Oxalosuccinate + H+ => CO2 + 2-Oxoglutarate  (cytosol)
   Genes: bbrc:B7019_1175

Subsystem: Citrate cycle (TCA cycle)